A KEGG organism pathway
Organism: Corynebacterium diphtheriae HC04 (Prokaryotes > Bacteria > Actinomycetota > Corynebacterium)
Projected from a reference pathway through KEGG orthologs, so not all of it need apply to this organism.

## Reaction sequence 1
1. beta-D-Glucose 6-phosphate => D-Glucono-1,5-lactone 6-phosphate. beta-D-Glucose 6-phosphate + NADP+ <=> D-Glucono-1,5-lactone 6-phosphate + NADPH + H+ (R02736, EC 1.1.1.363, 1.1.1.49). Catalysed by glucose-6-phosphate 1-dehydrogenase: zwf (CDHC04_1214). Alternatively: beta-D-Glucose 6-phosphate + NAD+ <=> D-Glucono-1,5-lactone 6-phosphate + NADH + H+ (R10907, EC 1.1.1.363). Catalysed by glucose-6-phosphate 1-dehydrogenase: zwf.
2. D-Glucono-1,5-lactone 6-phosphate => 6-Phospho-D-gluconate. D-Glucono-1,5-lactone 6-phosphate + H2O <=> 6-Phospho-D-gluconate (R02035, EC 3.1.1.31). Catalysed by 6-phosphogluconolactonase: pgl (CDHC04_1216).
3. 6-Phospho-D-gluconate => D-Ribulose 5-phosphate. 6-Phospho-D-gluconate + NADP+ <=> D-Ribulose 5-phosphate + CO2 + NADPH + H+ (R01528, EC 1.1.1.44). Catalysed by 6-phosphogluconate dehydrogenase: gnd (CDHC04_1126). Alternatively: 6-Phospho-D-gluconate + NAD+ <=> D-Ribulose 5-phosphate + CO2 + NADH + H+ (R10221, EC 1.1.1.343). Catalysed by 6-phosphogluconate dehydrogenase: gnd.
4. D-Ribulose 5-phosphate <=> D-Xylulose 5-phosphate (R01529, EC 5.1.3.1). Catalysed by ribulose-phosphate 3-epimerase: rpe (CDHC04_1230).
5. From the product of step 3: D-Ribulose 5-phosphate <=> D-Ribose 5-phosphate. D-Ribose 5-phosphate <=> D-Ribulose 5-phosphate (R01056, EC 5.3.1.6). Catalysed by ribose 5-phosphate isomerase B: rpi (CDHC04_1703).
6. D-Ribose 5-phosphate + D-Xylulose 5-phosphate <=> Sedoheptulose 7-phosphate + D-Glyceraldehyde 3-phosphate. Sedoheptulose 7-phosphate + D-Glyceraldehyde 3-phosphate <=> D-Ribose 5-phosphate + D-Xylulose 5-phosphate (R01641, EC 2.2.1.1). Catalysed by transketolase: tkt (CDHC04_1212).
7. Sedoheptulose 7-phosphate + D-Glyceraldehyde 3-phosphate <=> D-Erythrose 4-phosphate + D-Fructose 6-phosphate (R08575, EC 2.2.1.2). Catalysed by transaldolase: tal (CDHC04_1213).
8. D-Erythrose 4-phosphate + D-Xylulose 5-phosphate <=> D-Fructose 6-phosphate + D-Glyceraldehyde 3-phosphate. D-Fructose 6-phosphate + D-Glyceraldehyde 3-phosphate <=> D-Erythrose 4-phosphate + D-Xylulose 5-phosphate (R01067, EC 2.2.1.1). Catalysed by transketolase: tkt.
9. D-Fructose 6-phosphate <=> alpha-D-Glucose 6-phosphate. alpha-D-Glucose 6-phosphate <=> D-Fructose 6-phosphate (R13199, EC 5.3.1.9). Catalysed by glucose-6-phosphate isomerase: pgi (CDHC04_0753).
10. alpha-D-Glucose 6-phosphate <=> beta-D-Glucose 6-phosphate (R02739, EC 5.3.1.9). Catalysed by glucose-6-phosphate isomerase: pgi.

## Reaction sequence 2
1. alpha-D-Glucose => alpha-D-Glucose 6-phosphate. ATP + alpha-D-Glucose <=> ADP + alpha-D-Glucose 6-phosphate (R01786, EC 2.7.1.2). Catalysed by glucokinase: CDHC04_0421, glk (CDHC04_1531). Alternatively: Polyphosphate + alpha-D-Glucose <=> Polyphosphate + alpha-D-Glucose 6-phosphate (R02189, EC 2.7.1.63). Catalysed by polyphosphate glucokinase: ppgK (CDHC04_1327).
2. alpha-D-Glucose 6-phosphate <=> D-Fructose 6-phosphate. Reaction R13199 (pgi), as in step 9 of reaction sequence 1.
3. D-Fructose 6-phosphate => D-Fructose 1,6-bisphosphate. ATP + D-Fructose 6-phosphate <=> ADP + D-Fructose 1,6-bisphosphate (R00756, EC 2.7.1.11). Catalysed by ATP-dependent phosphofructokinase / diphosphate-dependent phosphofructokinase: pfkA (CDHC04_1005).
4. D-Fructose 1,6-bisphosphate <=> Glycerone phosphate + D-Glyceraldehyde 3-phosphate (R01068, EC 4.1.2.13). Catalysed by fructose-bisphosphate aldolase, class II: fda (CDHC04_2018).
5. Glycerone phosphate <=> D-Glyceraldehyde 3-phosphate. D-Glyceraldehyde 3-phosphate <=> Glycerone phosphate (R01015, EC 5.3.1.1). Catalysed by triosephosphate isomerase (TIM): tpi (CDHC04_1218).
6. D-Glyceraldehyde 3-phosphate <=> 3-Phospho-D-glyceroyl phosphate. D-Glyceraldehyde 3-phosphate + Orthophosphate + NAD+ <=> 3-Phospho-D-glyceroyl phosphate + NADH + H+ (R01061, EC 1.2.1.12). Catalysed by glyceraldehyde 3-phosphate dehydrogenase (phosphorylating): gapB (CDHC04_0808), gapA (CDHC04_1220).
7. 3-Phospho-D-glyceroyl phosphate <=> 3-Phospho-D-glycerate. ATP + 3-Phospho-D-glycerate <=> ADP + 3-Phospho-D-glyceroyl phosphate (R01512, EC 2.7.2.3). Catalysed by phosphoglycerate kinase: pgk (CDHC04_1219).
8. 3-Phospho-D-glycerate <=> 2-Phospho-D-glycerate. 2-Phospho-D-glycerate <=> 3-Phospho-D-glycerate (R01518, EC 5.4.2.11). Catalysed by 2,3-bisphosphoglycerate-dependent phosphoglycerate mutase: gpmA (CDHC04_0299).
9. 2-Phospho-D-glycerate <=> Phosphoenolpyruvate. 2-Phospho-D-glycerate <=> Phosphoenolpyruvate + H2O (R00658, EC 4.2.1.11). Catalysed by enolase 1/2/3: eno (CDHC04_0832).
10. Phosphoenolpyruvate => Pyruvate. ATP + Pyruvate <=> ADP + Phosphoenolpyruvate (R00200, EC 2.7.1.40). Catalysed by pyruvate kinase: pyk (CDHC04_1466).

## Reaction sequence 3
1. Acetyl-CoA + Oxaloacetate <=> Citrate. Citrate + CoA <=> Acetyl-CoA + H2O + Oxaloacetate (R00351, EC 2.3.3.1). Catalysed by citrate synthase: gltA (CDHC04_0713).
2. Citrate => Isocitrate. Citrate <=> cis-Aconitate + H2O (R01325, EC 4.2.1.3). Catalysed by aconitate hydratase A / 2-methylisocitrate dehydratase: acn (CDHC04_1194). Then: Isocitrate <=> cis-Aconitate + H2O (R01900, EC 4.2.1.3). Catalysed by aconitate hydratase A / 2-methylisocitrate dehydratase: acn. Alternatively: Citrate <=> Isocitrate (R01324, EC 4.2.1.3). Catalysed by aconitate hydratase A / 2-methylisocitrate dehydratase: acn.
3. Isocitrate => 2-Oxoglutarate. Isocitrate + NADP+ <=> Oxalosuccinate + NADPH + H+ (R01899, EC 1.1.1.42). Catalysed by isocitrate dehydrogenase: icd (CDHC04_0538). Then: Oxalosuccinate <=> 2-Oxoglutarate + CO2 (R00268, EC 1.1.1.42). Catalysed by isocitrate dehydrogenase: icd. Alternatively: Isocitrate + NADP+ <=> 2-Oxoglutarate + CO2 + NADPH + H+ (R00267, EC 1.1.1.42). Catalysed by isocitrate dehydrogenase: icd.
4. 2-Oxoglutarate + Enzyme N6-(lipoyl)lysine => [Dihydrolipoyllysine-residue succinyltransferase] S-succinyldihydrolipoyllysine. 2-Oxoglutarate + Thiamin diphosphate <=> 3-Carboxy-1-hydroxypropyl-ThPP + CO2 (R00621, EC 1.2.4.2). Catalysed by multifunctional 2-oxoglutarate metabolism enzyme: sucA (CDHC04_0916). Then: 3-Carboxy-1-hydroxypropyl-ThPP + Enzyme N6-(lipoyl)lysine <=> [Dihydrolipoyllysine-residue succinyltransferase] S-succinyldihydrolipoyllysine + Thiamin diphosphate (R03316, EC 1.2.4.2). Catalysed by multifunctional 2-oxoglutarate metabolism enzyme: sucA. Alternatively: 2-Oxoglutarate + Enzyme N6-(lipoyl)lysine <=> [Dihydrolipoyllysine-residue succinyltransferase] S-succinyldihydrolipoyllysine + CO2 (R01700, EC 1.2.4.2). Catalysed by multifunctional 2-oxoglutarate metabolism enzyme: sucA.
5. [Dihydrolipoyllysine-residue succinyltransferase] S-succinyldihydrolipoyllysine => Succinyl-CoA + Enzyme N6-(dihydrolipoyl)lysine. Succinyl-CoA + Enzyme N6-(dihydrolipoyl)lysine <=> CoA + [Dihydrolipoyllysine-residue succinyltransferase] S-succinyldihydrolipoyllysine (R02570, EC 2.3.1.61). Catalysed by multifunctional 2-oxoglutarate metabolism enzyme: sucA.
6. Enzyme N6-(dihydrolipoyl)lysine => Enzyme N6-(lipoyl)lysine. Enzyme N6-(dihydrolipoyl)lysine + NAD+ <=> Enzyme N6-(lipoyl)lysine + NADH + H+ (R07618, EC 1.8.1.4). Catalysed by dihydrolipoyl dehydrogenase: lpd (CDHC04_0278).
7. Succinyl-CoA <=> Succinate. Succinyl-CoA + Acetate <=> Acetyl-CoA + Succinate (R10343, EC 2.8.3.18). Catalysed by succinyl-CoA:acetate CoA-transferase: cat1 (CDHC04_1791).
8. Succinate <=> Fumarate. Quinone + Succinate <=> Hydroquinone + Fumarate (R02164, EC 1.3.5.1). Catalysed by succinate dehydrogenase flavoprotein subunit: sdhA (CDHC04_0281); succinate dehydrogenase iron-sulfur subunit: sdhC (CDHC04_0282); succinate dehydrogenase cytochrome b subunit: sdhB (CDHC04_0280).
9. Fumarate <=> (S)-Malate. (S)-Malate <=> Fumarate + H2O (R01082, EC 4.2.1.2). Catalysed by fumarate hydratase, class II: fum (CDHC04_0852).
10. (S)-Malate => Oxaloacetate. (S)-Malate + NAD+ <=> Oxaloacetate + NADH + H+ (R00342, EC 1.1.1.37). Catalysed by malate dehydrogenase: mdh (CDHC04_1694). Alternatively: (S)-Malate + Quinone <=> Oxaloacetate + Hydroquinone (R00361, EC 1.1.5.4). Catalysed by malate dehydrogenase (quinone): mqo (CDHC04_1413).

## Reaction sequence 4
1. 3-Phospho-D-glycerate => 3-Phosphonooxypyruvate. 3-Phospho-D-glycerate + NAD+ <=> 3-Phosphonooxypyruvate + NADH + H+ (R01513, EC 1.1.1.95). Catalysed by D-3-phosphoglycerate dehydrogenase / 2-oxoglutarate reductase: serA (CDHC04_1021).
2. 3-Phosphonooxypyruvate => O-Phospho-L-serine. O-Phospho-L-serine + 2-Oxoglutarate <=> 3-Phosphonooxypyruvate + L-Glutamate (R04173, EC 2.6.1.52). Catalysed by phosphoserine aminotransferase: serC (CDHC04_0712).
3. O-Phospho-L-serine => L-Serine. O-Phospho-L-serine + H2O <=> L-Serine + Orthophosphate (R00582, EC 3.1.3.3). Catalysed by phosphoserine phosphatase: serB (CDHC04_1750).

## Reaction sequence 5
1. Propanoyl-CoA => (S)-Methylmalonyl-CoA. ATP + Propanoyl-CoA + HCO3- <=> ADP + Orthophosphate + (S)-Methylmalonyl-CoA (R01859, EC 6.4.1.3). Catalysed by acetyl-CoA/propionyl-CoA/long-chain acyl-CoA carboxylase, biotin carboxylase, biotin carboxyl carrier protein: accBC (CDHC04_0556); propionyl-CoA/long-chain acyl-CoA carboxylase carboxyl transferase subunit: accD1 (CDHC04_0564), pccB1 (CDHC04_0565); acyl-CoA carboxylase epsilon subunit: CDHC04_0563.
2. (S)-Methylmalonyl-CoA => (R)-Methylmalonyl-CoA. (R)-Methylmalonyl-CoA <=> (S)-Methylmalonyl-CoA (R02765, EC 5.1.99.1). Catalysed by methylmalonyl-CoA/ethylmalonyl-CoA epimerase: CDHC04_0971.
3. (R)-Methylmalonyl-CoA <=> Succinyl-CoA (R00833, EC 5.4.99.2). Catalysed by methylmalonyl-CoA mutase: sbm (CDHC04_1184), CDHC04_1185.

## Reaction sequence 6
1. L-Serine => O-Acetyl-L-serine. L-Serine + Acetyl-CoA <=> O-Acetyl-L-serine + CoA (R00586, EC 2.3.1.30). Catalysed by serine O-acetyltransferase: cysE (CDHC04_1779).
2. O-Acetyl-L-serine + Hydrogen sulfide => L-Cysteine. O-Acetyl-L-serine + Hydrogen sulfide <=> L-Cysteine + Acetate (R00897, EC 2.5.1.47). Catalysed by cysteine synthase: cysK (CDHC04_1778).

## Reaction sequence 7
1. Acetyl-CoA <=> Acetyl phosphate. Acetyl-CoA + Orthophosphate <=> CoA + Acetyl phosphate (R00230, EC 2.3.1.8). Catalysed by phosphate acetyltransferase: pta (CDHC04_1977).
2. Acetyl phosphate <=> Acetate. ATP + Acetate <=> ADP + Acetyl phosphate (R00315, EC 2.7.2.1). Catalysed by acetate kinase: ackA (CDHC04_1976).

## Reaction sequence 8 (genes listed for only part of it)
1. CO2 + D-Ribulose 1,5-bisphosphate => 3-Phospho-D-glycerate. Reaction R00024. No gene is listed for this step.
2. 3-Phospho-D-glycerate <=> 3-Phospho-D-glyceroyl phosphate. Reaction R01512 (pgk), as in step 7 of reaction sequence 2.
3. 3-Phospho-D-glyceroyl phosphate <=> D-Glyceraldehyde 3-phosphate. Reaction R01061 (gapB, gapA), as in step 6 of reaction sequence 2.
4. D-Glyceraldehyde 3-phosphate <=> Glycerone phosphate. Reaction R01015 (tpi), as in step 5 of reaction sequence 2.
5. D-Glyceraldehyde 3-phosphate + Glycerone phosphate <=> D-Fructose 1,6-bisphosphate. Reaction R01068 (fda), as in step 4 of reaction sequence 2.
6. D-Fructose 1,6-bisphosphate => D-Fructose 6-phosphate. D-Fructose 1,6-bisphosphate + H2O <=> D-Fructose 6-phosphate + Orthophosphate (R00762, EC 3.1.3.11). Catalysed by fructose-1,6-bisphosphatase II: fbp (CDHC04_0853).
7. D-Fructose 6-phosphate + D-Glyceraldehyde 3-phosphate <=> D-Erythrose 4-phosphate + D-Xylulose 5-phosphate. Reaction R01067 (tkt), as in step 8 of reaction sequence 1.
8. D-Erythrose 4-phosphate + Glycerone phosphate => Sedoheptulose 1,7-bisphosphate. Sedoheptulose 1,7-bisphosphate <=> Glycerone phosphate + D-Erythrose 4-phosphate (R01829, EC 4.1.2.13). Catalysed by fructose-bisphosphate aldolase, class II: fda.
9. From the product of step 7: D-Erythrose 4-phosphate + D-Fructose 6-phosphate <=> Sedoheptulose 7-phosphate + D-Glyceraldehyde 3-phosphate. Reaction R08575 (tal), as in step 7 of reaction sequence 1.
10. From the product of step 8: Sedoheptulose 1,7-bisphosphate => Sedoheptulose 7-phosphate. Reaction R01845. No gene is listed for this step.
11. Sedoheptulose 7-phosphate + D-Glyceraldehyde 3-phosphate <=> D-Ribose 5-phosphate + D-Xylulose 5-phosphate. Reaction R01641 (tkt), as in step 6 of reaction sequence 1.
12. D-Ribose 5-phosphate <=> D-Ribulose 5-phosphate. Reaction R01056 (rpi), as in step 5 of reaction sequence 1.
13. From the product of step 11: D-Xylulose 5-phosphate <=> D-Ribulose 5-phosphate. Reaction R01529 (rpe), as in step 4 of reaction sequence 1.
14. D-Ribulose 5-phosphate => D-Ribulose 1,5-bisphosphate. Reaction R01523. No gene is listed for this step.

## Further reactions
  Acetyl-CoA => Malonyl-CoA. ATP + Acetyl-CoA + HCO3- <=> ADP + Orthophosphate + Malonyl-CoA (R00742, EC 6.4.1.2). Catalysed by acetyl-CoA/propionyl-CoA/long-chain acyl-CoA carboxylase, biotin carboxylase, biotin carboxyl carrier protein: accBC.
  Phosphoenolpyruvate => Oxaloacetate. Orthophosphate + Oxaloacetate <=> H2O + Phosphoenolpyruvate + CO2 (R00345, EC 4.1.1.31). Catalysed by phosphoenolpyruvate carboxylase: ppc (CDHC04_1038).
  (2S)-Ethylmalonyl-CoA <=> (2R)-Ethylmalonyl-CoA (R09979, EC 5.1.99.1). Catalysed by methylmalonyl-CoA/ethylmalonyl-CoA epimerase: CDHC04_0971.
  Pyruvate => Oxaloacetate. ATP + Pyruvate + HCO3- <=> ADP + Orthophosphate + Oxaloacetate (R00344, EC 6.4.1.1). Catalysed by pyruvate carboxylase: pyc (CDHC04_0553).
  Hydrogen peroxide => Oxygen. 2 Hydrogen peroxide <=> Oxygen + 2 H2O (R00009, EC 1.11.1.6). Catalysed by catalase: katA (CDHC04_0197).
  Glycine => L-Serine. 5,10-Methylenetetrahydrofolate + Glycine + H2O <=> Tetrahydrofolate + L-Serine (R00945, EC 2.1.2.1). Catalysed by glycine hydroxymethyltransferase: glyA (CDHC04_0847).
  Glycine => Ammonia. Glycine + Tetrahydrofolate + NAD+ <=> 5,10-Methylenetetrahydrofolate + Ammonia + CO2 + NADH + H+ (R01221, EC 1.4.1.27). Catalysed by dihydrolipoyl dehydrogenase: lpd.
  Formate + Tetrahydrofolate => 10-Formyltetrahydrofolate. Tetrahydrofolate + Formate + ATP <=> ADP + Orthophosphate + 10-Formyltetrahydrofolate (R00943, EC 6.3.4.3). Catalysed by formate--tetrahydrofolate ligase: fhs (CDHC04_1166).
  10-Formyltetrahydrofolate => 5,10-Methenyltetrahydrofolate. 5,10-Methenyltetrahydrofolate + H2O <=> 10-Formyltetrahydrofolate + H+ (R01655, EC 3.5.4.9). Catalysed by methylenetetrahydrofolate dehydrogenase (NADP+) / methenyltetrahydrofolate cyclohydrolase: folD (CDHC04_0527).
  5,10-Methenyltetrahydrofolate => 5,10-Methylenetetrahydrofolate. 5,10-Methylenetetrahydrofolate + NADP+ <=> 5,10-Methenyltetrahydrofolate + NADPH (R01220, EC 1.5.1.5). Catalysed by methylenetetrahydrofolate dehydrogenase (NADP+) / methenyltetrahydrofolate cyclohydrolase: folD.
  5,10-Methylenetetrahydrofolate => 5-Methyltetrahydrofolate. 5-Methyltetrahydrofolate + NAD+ <=> 5,10-Methylenetetrahydrofolate + NADH + H+ (R07168, EC 1.5.1.54). Catalysed by methylenetetrahydrofolate reductase (NADH): metF (CDHC04_1523).
  Dihydrolipoylprotein => Lipoylprotein. Dihydrolipoylprotein + NAD+ <=> Lipoylprotein + NADH + H+ (R03815, EC 1.8.1.4). Catalysed by dihydrolipoyl dehydrogenase: lpd.
  D-Ribose 5-phosphate <=> 5-Phospho-alpha-D-ribose 1-diphosphate. ATP + D-Ribose 5-phosphate <=> AMP + 5-Phospho-alpha-D-ribose 1-diphosphate (R01049, EC 2.7.6.1). Catalysed by ribose-phosphate pyrophosphokinase: prsA (CDHC04_0818).
  (Z)-But-2-ene-1,2,3-tricarboxylate <=> (2S,3R)-3-Hydroxybutane-1,2,3-tricarboxylate. (2S,3R)-3-Hydroxybutane-1,2,3-tricarboxylate <=> (Z)-But-2-ene-1,2,3-tricarboxylate + H2O (R04425, EC 4.2.1.99). Catalysed by aconitate hydratase A / 2-methylisocitrate dehydratase: acn.
  Pyruvate => Acetyl-CoA. Pyruvate + CoA + NAD+ <=> Acetyl-CoA + CO2 + NADH + H+ (R00209, EC 1.2.1.104). Catalysed by pyruvate dehydrogenase E1 component: aceE (CDHC04_1585); dihydrolipoyl dehydrogenase: lpd; pyruvate dehydrogenase E2 component (dihydrolipoyllysine-residue acetyltransferase): sucB (CDHC04_1551).
  2-Oxoglutarate => Succinyl-CoA. 2-Oxoglutarate + CoA + NAD+ <=> Succinyl-CoA + CO2 + NADH + H+ (R08549, EC 1.2.1.105). Catalysed by dihydrolipoyl dehydrogenase: lpd; multifunctional 2-oxoglutarate metabolism enzyme: sucA.
  alpha-D-Glucose 6-phosphate <=> beta-D-Fructose 6-phosphate (R02740, EC 5.3.1.9). Catalysed by glucose-6-phosphate isomerase: pgi.
  L-Serine => Ammonia + Pyruvate. L-Serine <=> Pyruvate + Ammonia (R00220, EC 4.3.1.17, 4.3.1.19). Catalysed by L-serine dehydratase: sdaA (CDHC04_0396), sdaB (CDHC04_1267); threonine dehydratase: ilvA (CDHC04_1492).
  D-Gluconic acid => 6-Phospho-D-gluconate. ATP + D-Gluconic acid <=> ADP + 6-Phospho-D-gluconate (R01737, EC 2.7.1.12). Catalysed by gluconokinase: gntK (CDHC04_0171).

This pathway is Carbon metabolism - Corynebacterium diphtheriae HC04.
KEGG pathway cda01200
Class: Pathway map

Carbon metabolism is the most basic aspect of life. This map presents an overall view of central carbon metabolism, where the number of carbons is shown for each compound denoted by a circle, excluding a cofactor (CoA, CoM, THF, or THMPT) that is replaced by an asterisk. The map contains carbon utilization pathways of glycolysis (map00010), pentose phosphate pathway (map00030), and citrate cycle (map00020), and six known carbon fixation pathways (map00710 and map00720) as well as some pathways of methane metabolism (map00680). The six carbon fixation pathways are: (1) reductive pentose phosphate cycle (Calvin cycle) in plants and cyanobacteria that perform oxygenic photosynthesis, (2) reductive citrate cycle in photosynthetic green sulfur bacteria and some chemolithoautotrophs, (3) 3-hydroxypropionate bi-cycle in photosynthetic green nonsulfur bacteria, two variants of 4-hydroxybutyrate pathways in Crenarchaeota called (4) hydroxypropionate-hydroxybutyrate cycle and (5) dicarboxylate-hydroxybutyrate cycle, and (6) reductive acetyl-CoA pathway in methanogenic bacteria.

## Modules complete in this genome
  Serine biosynthesis, glycerate-3P => serine (M00020)
  Cysteine biosynthesis, serine => cysteine (M00021)
  Citrate cycle, first carbon oxidation, oxaloacetate => 2-oxoglutarate (M00010)
  Citrate cycle, second carbon oxidation, 2-oxoglutarate => oxaloacetate (M00011)
  Glycolysis, core module involving three-carbon compounds (M00002)
  Pentose phosphate pathway (Pentose phosphate cycle) (M00004)
  PRPP biosynthesis, ribose-5P => PRPP (M00005)
  Pentose phosphate pathway, oxidative phase, glucose-6P => ribulose-5P (M00006)
  Glycolysis (Embden-Meyerhof pathway), glucose => pyruvate (M00001)
  Pentose phosphate pathway, non-oxidative phase, fructose-6P => ribose-5P (M00007)
  Citrate cycle (TCA cycle, Krebs cycle) (M00009)
  Propanoyl-CoA metabolism, propanoyl-CoA => succinyl-CoA (M00741)
  Phosphate acetyltransferase-acetate kinase pathway, acetyl-CoA => acetate (M00579)
  CAM (Crassulacean acid metabolism), dark (M00168)
  Pyruvate oxidation, pyruvate => acetyl-CoA (M00307)
